Organism: Mus musculus
Category: Metabolic
Propagated by homology from PW026670

Description
A triglyceride (TG, triacylglycerol, TAG, or triacylglyceride) is an ester derived from glycerol and three fatty acids. Triglycerides are the main constituents of body fat in humans and other animals, as well as vegetable fat. They are also present in the blood to enable the bidirectional transference of adipose fat and blood glucose from the liver, and are a major component of human skin oils. (Wikipedia) De novo biosynthesis of triglycerides is also known as the phosphatidic acid pathway, and it is mainly associated with the liver and adipose tissue. All membrane-localized enzymes are coloured dark green in the image. First, dihydroxyacetone phosphate (or glycerone phosphate) from glycolysis is used by the cytosolic enzyme glycerol-3-phosphate dehydrogenase [NAD(+)] to synthesize sn-glycerol 3-phosphate. Second, the mitochondrial outer membrane enzyme glycerol-3-phosphate acyltransferase esterifies an acyl-group to the sn-1 position of sn-glycerol 3-phosphate to form 1-acyl-sn-glycerol 3-phosphate (lysophosphatidic acid or LPA). The next three steps are localized to the endoplasmic reticulum membrane. The enzyme 1-acyl-sn-glycerol-3-phosphate acyltransferase converts LPA into phosphatidic acid (1,2-diacyl-sn-glycerol 3-phosphate) by esterifying an acyl-group to the sn-2 position of the glycerol backbone. Next, magnesium-dependent phosphatidate phosphatase catalyzes the conversion of phosphatidic acid into diacylglycerol. Last, the enzyme diacylglycerol O-acyltransferase synthesizes triacylglycerol from diacylglycerol and a fatty acyl-CoA.

Pathway: De Novo Triacylglycerol Biosynthesis TG(18:4(6Z,9Z,12Z,15Z)/22:0/20:5(5Z,8Z,11Z,14Z,17Z)) (PW140470)